Porphyrin and chlorophyll metabolism in Spirochaeta thermophila (strain ATCC 700085 / DSM 6578 / Z-1203)
Subsystem of Path2Models BMID000000142131, a genome-scale metabolic model of Spirochaeta thermophila (strain ATCC 700085 / DSM 6578 / Z-1203). It holds 11 reactions and 8 genes.
The model assigns no subsystems; reactions are grouped by the KEGG pathway of their KEGG reaction, so a group may be only a fragment of its pathway. Arrows are two-way because the pipeline did not curate directions.

reaction | equation | compartment | EC | gene rule | PMID
MNXR55730_i: Magnesium-protoporphyrin IX chelatase | H2O + ATP + Mg(2+) + Protoporphyrin ⇌ 3 H(+) + ADP + phosphate + Mg-protoporphyrin | intracellular | 6.6.1.1 | Spith_1491 | -
MNXR4380_i: 5-aminolevulinate hydro-lyase (adding 5-aminolevulinate and cyclizing; porphobilinogen-forming) | H(+) + 2 H2O + porphobilinogen(1-) ⇌ 2 5-aminolevulinate | intracellular | 4.2.1.24 | Spith_1673 | -
MNXR2422_i: (S)-4-Amino-5-oxopentanoate 4,5-aminomutase | 5-aminolevulinate ⇌ (S)-4-amino-5-oxopentanoic acid zwitterion | intracellular | 5.4.3.8 | Spith_1672 | -
MNXR48203_i: L-glutamate-semialdehyde: NADP+ oxidoreductase(L-glutamyl-tRNA(Glu)-forming) | H(+) + NADPH + L-glutamyl-tRNA(Glu) ⇌ (S)-4-amino-5-oxopentanoic acid zwitterion + NADP(+) + tRNA(Glu) | intracellular | 1.2.1.70 | Spith_1675 | -
MNXR48752_i: L-glutamate:tRNA(Glu) ligase (AMP-forming) | ATP + L-glutamate + tRNA(Glu) ⇌ diphosphate(3-) + AMP + L-glutamyl-tRNA(Glu) | intracellular | 6.1.1.17, 6.1.1.24 | Spith_0793 | -
MNXR55914_i: S-Adenosyl-L-methionine:uroporphyrin-III C-methyltransferase | H(+) + 2 H(+) + siroheme ⇌ Fe(2+) + sirohydrochlorin | intracellular | 4.99.1.4 | Spith_1676 | -
MNXR32398_i: S-Adenosyl-L-methionine:uroporphyrin-III C-methyltransferase | H(+) + NADH(2-) + sirohydrochlorin ⇌ NAD(+) + dihydrosirohydrochlorin | intracellular | 1.3.1.76, 2.1.1.107 | Spith_1676 | -
MNXR32574_i: S-adenosyl-L-methionine:uroporphyrin-III C-methyltransferase | H(+) + 2 S-adenosyl-L-homocysteine + dihydrosirohydrochlorin ⇌ 2 S-adenosyl-L-methionine + uroporphyrinogen III(8-) | intracellular | 2.1.1.107 | Spith_1674 | -
MNXR1273_i: coproporphyrinogen-III:S-adenosyl-L-methionine oxidoreductase(decarboxylating) | 2 CO(2) + 2 5'-deoxyadenosine + protoporphyrinogen(2-) + 2 L-methionine zwitterion ⇌ 2 S-adenosyl-L-methionine + coproporphyrinogen III(4-) | intracellular | 1.3.99.22 | Spith_1164 | -
MNXR1272_i: Coproporphyrinogen:oxygen oxidoreductase(decarboxylating) | 2 H(+) + dioxygen + coproporphyrinogen III(4-) ⇌ 2 CO(2) + 2 H2O + protoporphyrinogen(2-) | intracellular | 1.3.3.3 | Spith_1164 | -
MNXR5287_i: Hydroxymethylbilane hydro-lyase(cyclizing) | H2O + uroporphyrinogen III(8-) ⇌ preuroporphyrinogen(8-) | intracellular | 4.2.1.75 | Spith_1674 | -